TgondiiRH (maureencarey/paradigm): Anaplerotic Reactions
Organism: an organism or community that the file does not name
3 reactions.
The model file names no subsystems; reactions are grouped by the subsystem or pathway that their identifiers have in BiGG, VMH, KEGG or MetaCyc, so a group may be only a fragment of its pathway.

1. Phosphoenolpyruvate carboxylase (PPC), EC 4.1.1.31
   CO2 + H2O + Phosphoenolpyruvate -> H+ + Oxaloacetate + Phosphate  (cytosol)
   Rhea 23072, 23073; KEGG R00345; MetaNetX MNXR103096

2. Isocitrate lyase (ICL), EC 4.1.3.1
   Isocitrate -> Glyoxylate + Succinate  (cytosol)
   Rhea 13245, 13248; KEGG R00479; MetaNetX MNXR100789

3. Malate synthase (MALS), EC 2.3.3.9
   Acetyl-CoA + Glyoxylate + H2O -> CoA + H+ + L-Malate  (cytosol)
   Rhea 18181, 18182; KEGG R00472; MetaNetX MNXR101347